Cardiolipin Biosynthesis CL(8:0/a-17:0/a-17:0/i-22:0) (SMP0545780)

Organism: Bos taurus
Category: Metabolite Pathway / Metabolic
Propagated by homology from SMP0365921

Description:
Cardiolipin (CL) is an important component of the inner mitochondrial membrane where it constitutes about 20% of the total lipid composition. It is essential for the optimal function of numerous enzymes that are involved in mitochondrial energy metabolism (Wikipedia). Cardiolipin biosynthesis occurs mainly in the mitochondria, but there also exists an alternative synthesis route for CDP-diacylglycerol that takes place in the endoplasmic reticulum. This second route may supplement this pathway. All membrane-localized enzymes are coloured dark green in the image. First, dihydroxyacetone phosphate (or glycerone phosphate) from glycolysis is used by the cytosolic enzyme glycerol-3-phosphate dehydrogenase [NAD(+)] to synthesize sn-glycerol 3-phosphate. Second, the mitochondrial outer membrane enzyme glycerol-3-phosphate acyltransferase esterifies an acyl-group to the sn-1 position of sn-glycerol 3-phosphate to form 1-acyl-sn-glycerol 3-phosphate (lysophosphatidic acid or LPA). Third, the enzyme 1-acyl-sn-glycerol-3-phosphate acyltransferase converts LPA into phosphatidic acid (PA or 1,2-diacyl-sn-glycerol 3-phosphate) by esterifying an acyl-group to the sn-2 position of the glycerol backbone. PA is then transferred to the inner mitochondrial membrane to continue cardiolipin synthesis. Fourth, magnesium-dependent phosphatidate cytidylyltransferase catalyzes the conversion of PA into CDP-diacylglycerol. Fifth, CDP-diacylglycerol--glycerol-3-phosphate 3-phosphatidyltransferase synthesizes phosphatidylglycerophosphate (PGP). Sixth, phosphatidylglycerophosphatase and protein-tyrosine phosphatase dephosphorylates PGP to form phosphatidylglycerol (PG). Last, cardiolipin synthase catalyzes the synthesis of cardiolipin by transferring a phosphatidyl group from a second CDP-diacylglycerol to PG. It requires a divalent metal cation cofactor.

Reactions among these elements:
1. Dihydroxyacetone phosphate + NADH => Glycerol 3-phosphate + NAD; catalyst: Glycerol-3-phosphate dehydrogenase [NAD(+)], cytoplasmic (GPD1)
2. Octanoyl-CoA + Glycerol 3-phosphate => Coenzyme A + LysoPA(8:0/0:0); catalyst: Glycerol-3-phosphate acyltransferase (GNPAT)
3. LysoPA(8:0/0:0) + Anteisoheptadecanoyl-CoA => Coenzyme A + PA(8:0/a-17:0); catalyst: 1-Acyl-sn-glycerol-3-phosphate acyltransferase epsilon

Proteins:
Glycerol-3-phosphate dehydrogenase [NAD(+)], cytoplasmic (GPD1, Q5EA88); Glycerol-3-phosphate dehydrogenase [NAD(+)], cytoplasmic (GPD1, Q2HJE6); Phosphatidate cytidylyltransferase 2 (CDS2, A0JNC1); CDP-diacylglycerol--glycerol-3-phosphate 3-phosphatidyltransferase, mitochondrial (PGS1, Q2KJ28); Glycerol-3-phosphate acyltransferase; 1-Acyl-sn-glycerol-3-phosphate acyltransferase epsilon; Phosphatidylglycerophosphatase and protein-tyrosine phosphatase 1; Cardiolipin synthase

Genes in the diagram:
GPAM, AGPAT4, PTPMT1, CRLS1

Metabolites:
Anteisoheptadecanoyl-CoA; CDP-DG(a-17:0/i-22:0); Coenzyme A; Cytidine monophosphate; Cytidine triphosphate; Dihydroxyacetone phosphate; Glycerol 3-phosphate; Hydrogen Ion; LysoPA(8:0/0:0); NAD; NADH; Octanoyl-CoA; PA(8:0/a-17:0); PG(16:0/16:0); Phosphate; Pyrophosphate; Water

References:
PMID 16305752, PMID 16276094, PMID 19393038